Pseudomonas_aeruginosa_PAO1_SEED_model (yw595/SEED): Common Pathway For Synthesis of Aromatic Compounds (DAHP synthase to chorismate)
Organism: Pseudomonas aeruginosa PAO1
7 reactions and 14 genes.

- H2O + Phosphoenolpyruvate + D-Erythrose4-phosphate => Phosphate + H+ + DAHP in the cytosol. Phosphoenolpyruvate:D-erythrose-4-phosphate (EC 4.1.2.15), encoded by (peg.1751) or (peg.1902) or (peg.2843) or (peg.2943) or (peg.3166) or (peg.4211).
- DAHP => Phosphate + H+ + 5-Dehydroquinate in the cytosol. 2-Dehydro-3-deoxy-D-arabino-heptonate 7-phosphate phosphate-lyase (EC 4.2.3.4), encoded by peg.5035.
- 5-Dehydroquinate => H2O + 3-Dehydroshikimate in the cytosol. 3-Dehydroquinate hydro-lyase (EC 4.2.1.10), encoded by (peg.246) or (peg.4843).
- NADP + Shikimate <=> NADPH + H+ + 3-Dehydroshikimate in the cytosol. Shikimate:NADP+ 5-oxidoreductase (EC 1.1.1.282), encoded by (peg.245) or (peg.25).
- ATP + Shikimate <=> ADP + 3-phosphoshikimate in the cytosol. ATP:shikimate 3-phosphotransferase (EC 2.7.1.71), encoded by peg.5036.
- Phosphoenolpyruvate + 3-phosphoshikimate <=> Phosphate + H+ + 5-O--1-Carboxyvinyl-3-phosphoshikimate in the cytosol. Phosphoenolpyruvate:3-phosphoshikimate (EC 2.5.1.19), encoded by peg.3164.
- 5-O--1-Carboxyvinyl-3-phosphoshikimate => Phosphate + H+ + Chorismate in the cytosol. 5-O-(1-Carboxyvinyl)-3-phosphoshikimate phosphate-lyase (EC 4.2.3.5), encoded by peg.1682.